One subsystem of Path2Models BMID000000140256, a genome-scale metabolic model of Streptococcus agalactiae serotype Ia (strain ATCC 27591 / A909 / CDC SS700): 3 reactions and 2 genes.
The model assigns no subsystems; reactions are grouped by the KEGG pathway of their KEGG reaction, so a group may be only a fragment of its pathway. Arrows are two-way because the pipeline did not curate directions.

- CoA + acetoacetyl-CoA(4-) <=> 2 acetyl-CoA(4-) in the intracellular. Acetyl-CoA:acetyl-CoA C-acetyltransferase (EC 2.3.1.16, 2.3.1.9), encoded by SAK_0568.
- H(+) + CoA + (3S)-3-hydroxy-3-methylglutaryl-CoA(5-) <=> acetoacetyl-CoA(4-) + H2O + acetyl-CoA(4-) in the intracellular. acetyl-CoA:acetoacetyl-CoA C-acetyltransferase (thioester-hydrolysing, carboxymethyl-forming) (EC 2.3.3.10, 4.1.3.5), encoded by SAK_1347.
- acetoacetate + acetyl-CoA(4-) <=> (3S)-3-hydroxy-3-methylglutaryl-CoA(5-) in the intracellular. (S)-3-hydroxy-3-methylglutaryl-CoA acetoacetate-lyase (acetyl-CoA-forming) (EC 4.1.3.4), no gene assigned.

Genes: SAK_0568, SAK_1347

Subsystem: Synthesis and degradation of ketone bodies